Cysteine and methionine metabolism in Faecalimonas nexilis
Subsystem of 29361.42 (emmamglass/ProbioticsAndWomensHealth), a genome-scale metabolic model of Faecalimonas nexilis. It holds 25 reactions and 31 genes.
The model file names no subsystems; reactions are grouped by the subsystem or pathway that their identifiers have in BiGG, VMH, KEGG or MetaCyc, so a group may be only a fragment of its pathway.
Gene identifiers with a prefix, such as bpro:PMF13cell1_04627, appear to be sequence matches in KEGG and can belong to other species.

reaction | equation | compartment | EC | gene rule | PMID
rxn00426_c: L-Serine hydro-lyase (deaminating) | L-Serine <=> Dehydroalanine + H2O | cytosol | 4.3.1.17 | bpro:PMF13cell1_04627 or blau:DQQ01_06350 | -
rxn02229_c: 3-Mercaptopyruvate:cyanide sulfurtransferase | Mercaptopyruvate + Sulfite <=> Pyruvate + H2S2O3 | cytosol | 2.8.1.2 | ipo:Ilyop_2771 | -
rxn01735_c: L-Cystine L-Cysteine-Lyase (Deaminating) | L-Cystine + H2O <=> Thiocysteine + NH3 + Pyruvate | cytosol | 4.4.1.1, 4.4.1.8 | lacy:A4V08_11790 | -
rxn27109_c: Serine Acetyltransferase | Acetyl-CoA + L-Serine <=> CoA + O-Acetyl-L-serine | cytosol | 2.3.1.30 | rto:RTO_18080 | -
rxn32343_c: Cysteine Synthase | H2S + O-Acetyl-L-serine => Acetate + L-Cysteine | cytosol | 2.5.1.47, 2.5.1.65 | csci:HDCHBGLK_02429 | -
rxn33352_c: L-Cysteine Hydrogen-Sulfide-Lyase (Deaminating; Pyruvate-Forming) | L-Cysteine + H2O => NH3 + H2S + Pyruvate + H+ | cytosol | 4.1.99.1, 4.4.1.1, 4.4.1.28 | mfe:Mefer_1194 or mja:MJ_1025 or lacy:A4V08_11790 | -
rxn35281_c: O-Acetyl-L-Homoserine:Hydrogen Sulfide S-(3-Amino-3-Carboxypropyl)Transferase | O-Acetyl-L-homoserine + H2S => Acetate + Homocysteine | cytosol | 2.5.1.49, 4.2.99.10 | fpr:FP2_24380 or rgn:RGna_01495 | -
rxn35345_c: 5-Methyltetrahydrofolate:L-homocysteine S-methyltransferase | Homocysteine + 5-Methyltetrahydrofolate <=> L-Methionine + Tetrahydrofolate | cytosol | 2.1.1.13 | csci:HDCHBGLK_03097 or eel:EUBELI_01383 or daa:AKL17_2636 | -
rxn28979_c: Methionine Adenosyltransferase | H2O + ATP + L-Methionine => Phosphate + PPi + S-Adenosyl-L-methionine + H+ | cytosol | 2.5.1.6 | blab:EYS05_05590 or coo:CCU_17990 or byl:A4V09_07350 | -
rxn35283_c: DNA (cytosine-5-)-methyltransferase | DNA cytosine + S-Adenosyl-L-methionine <=> DNA 5-methylcytosine + S-Adenosyl-homocysteine + H+ | cytosol | 2.1.1.37 | gle:CJD39_08640 or blab:EYS05_05615 or dsw:QR90_05065 or lsn:LSA_1p00140 | -
rxn00143_c: S-Adenosyl-L-homocysteine homocysteinylribohydrolase | H2O + S-Adenosyl-homocysteine <=> S-Ribosylhomocysteine + Adenine | cytosol | 3.2.2.9 | rgn:RGna_02800 | -
rxn30734_c: 5'-methylthioadenosine nucleosidase | H2O + 5-Methylthioadenosine <=> 5-Methylthio-D-ribose + Adenine | cytosol | 3.2.2.16, 3.2.2.9 | rgn:RGna_02800 | -
rxn14169_c: S-(5-deoxy-D-ribos-5-yl)-L-homocysteine homocysteine-lyase[(4S)-4,5-dihydroxypentan-2,3-dione-forming] | S-Ribosylhomocysteine => N-(3-Oxododecanoyl)homoserine lactone + Homocysteine | cytosol | 4.4.1.21 | bpro:PMF13cell1_02764 | -
rxn35284_c: 5-Methyltetrahydropteroyltriglutamate---Homocysteine S-Methyltransferase | Homocysteine + 5-Methyltetrahydropteroyltri-L-glutamate => L-Methionine + Tetrahydropteroyltri-L-glutamate | cytosol | 2.1.1.14 | rgn:RGna_14885 | -
rxn30731_c: L-Methionine methanethiol-lyase (deaminating) | H2O + L-Methionine => MTTL + NH3 + 2-Oxobutyrate | cytosol | 4.4.1.11 | cdf:CD630_35770 | -
rxn32249_c: 2-keto-4-methylthiobutyrate transamination | 4-methylthio 2-oxobutyrate + L-Glutamate <=> 2-Oxoglutarate + L-Methionine | cytosol | 2.6.1.5, 2.6.1.57 | mdv:C5Q96_00430 | -
rxn33740_c: L-Cysteate:2-oxoglutarate aminotransferase | L-Cysteate + 2-Oxoglutarate <=> 3-Sulfopyruvate + L-Glutamate | cytosol | 2.6.1.1 | csci:HDCHBGLK_02333 | -
rxn33295_c: 3-Sulfino-L-Alanine:2-Oxoglutarate Aminotransferase | 3-Sulfinoalanine + 2-Oxoglutarate <=> 3-Sulfinopyruvate + L-Glutamate | cytosol | 2.6.1.1 | csci:HDCHBGLK_02333 | -
rxn34671_c: CGT | L-Glutamate + Mercaptopyruvate <=> 2-Oxoglutarate + L-Cysteine | cytosol | 2.6.1.1, 2.6.1.3 | csci:HDCHBGLK_02333 | -
rxn33400_c: ADENOSYLHOMOCYSTEINASE-RXN | H2O + S-Adenosyl-homocysteine <=> Homocysteine + Adenosine | cytosol | 3.3.1.1 | metb:AW729_03875 | -
rxn33981_c: Homoserine O-Succinyltransferase | Succinyl-CoA + L-Homoserine => O-Succinyl-L-homoserine + CoA | cytosol | 2.3.1.46 | meye:TL18_05865 or csci:HDCHBGLK_03308 or mel:Metbo_1213 | -
rxn01303_c: Acetyl-CoA:L-homoserine O-acetyltransferase | Acetyl-CoA + L-Homoserine => CoA + O-Acetyl-L-homoserine | cytosol | 2.3.1.31 | meye:TL18_05865 or csci:HDCHBGLK_03308 or mel:Metbo_1213 | -
rxn30634_c: Beta-cystathionase | (2R)-2-azaniumyl-4-{[(2R)-2-azaniumyl-2-carboxylatoethyl]sulfanyl}butanoate + H2O => NH3 + Pyruvate + Homocysteine | cytosol | 4.4.1.8 | lacy:A4V08_11790 | -
rxn28988_c: Putrescine Aminopropyltransferase | S-Adenosylmethioninamine + Putrescine <=> 5-Methylthioadenosine + Spermidine + H+ | cytosol | 2.5.1.16 | bpro:PMF13cell1_03254 | -
rxn34576_c: S-Adenosylmethioninamine:Spermidine 3-Aminopropyltransferase | Spermine + H+ + 5-Methylthioadenosine <=> Spermidine + S-Adenosylmethioninamine | cytosol | 2.5.1.16, 2.5.1.22 | bpro:PMF13cell1_03254 | -

Genes: csci:HDCHBGLK_03097, eel:EUBELI_01383, daa:AKL17_2636, mfe:Mefer_1194, mja:MJ_1025, lacy:A4V08_11790, bpro:PMF13cell1_04627, blau:DQQ01_06350, blab:EYS05_05590, coo:CCU_17990, byl:A4V09_07350, ipo:Ilyop_2771, gle:CJD39_08640, blab:EYS05_05615, dsw:QR90_05065, lsn:LSA_1p00140, fpr:FP2_24380, rgn:RGna_01495, bpro:PMF13cell1_03254, cdf:CD630_35770, rto:RTO_18080, meye:TL18_05865, csci:HDCHBGLK_03308, mel:Metbo_1213, rgn:RGna_14885, mdv:C5Q96_00430, csci:HDCHBGLK_02333, csci:HDCHBGLK_02429, rgn:RGna_02800, bpro:PMF13cell1_02764, metb:AW729_03875